glucosinolate biosynthesis from hexahomomethionine in [Clostridium] innocuum
Subsystem of Clostridium_innocuum_HFG2 (aitorres2/Analysis-of-Metabolic-Interactions-in-a-Synthetic-Consortium-Including-Butyrogenic-Gut-Microbes), a genome-scale metabolic model of [Clostridium] innocuum. It holds 7 reactions and 7 genes.

1. L-Cysteine hydrogen-sulfide-lyase (deaminating; pyruvate-forming), EC 4.4.1.13, 4.4.1.6, 4.4.1.8
   H2O + L-Cysteine → H+ + Pyruvate + NH3 + H2S  (cytosol)
   Genes: contig_19_8281_7139 or contig_26_37445_36276 or contig_37_31976_33136 or contig_5_48430_47216 or contig_5_125644_124358 or contig_52_71459_70299 or contig_56_25500_24352
   KEGG R00782; MetaNetX MNXR96994

2. L-Cystine L-Cysteine-lyase (deaminating), EC 4.4.1.13, 4.4.1.6, 4.4.1.8
   H2O + L-Cystine ⇌ Pyruvate + NH3 + Thiocysteine  (cytosol)
   Genes: contig_19_8281_7139 or contig_26_37445_36276 or contig_37_31976_33136 or contig_5_48430_47216 or contig_5_125644_124358 or contig_52_71459_70299 or contig_56_25500_24352
   KEGG R02408; MetaNetX MNXR96943

3. Cystathionine L-homocysteine-lyase (deaminating), EC 4.4.1.13, 4.4.1.6, 4.4.1.8
   H2O + Cystathionine → Pyruvate + NH3 + Homocysteine  (cytosol)
   Genes: contig_19_8281_7139 or contig_26_37445_36276 or contig_37_31976_33136 or contig_5_48430_47216 or contig_5_125644_124358 or contig_52_71459_70299 or contig_56_25500_24352

4. Selenocystathionine L-homocysteine-lyase (deaminating), EC 4.4.1.13, 4.4.1.6, 4.4.1.8
   H2O + Selenocystathionine → Pyruvate + NH3 + Selenohomocysteine  (cytosol)
   Genes: contig_19_8281_7139 or contig_26_37445_36276 or contig_37_31976_33136 or contig_5_48430_47216 or contig_5_125644_124358 or contig_52_71459_70299 or contig_56_25500_24352
   KEGG R04941; MetaNetX MNXR104316

5. S-Alkyl-L-cysteine alkylthiol-lyase (deaminating), EC 4.4.1.13, 4.4.1.6, 4.4.1.8
   H2O + H+ + S-Alkyl-L-cysteine → Pyruvate + NH3 + Alkyl thiol  (cytosol)
   Genes: contig_19_8281_7139 or contig_26_37445_36276 or contig_37_31976_33136 or contig_5_48430_47216 or contig_5_125644_124358 or contig_52_71459_70299 or contig_56_25500_24352
   KEGG R02953; MetaNetX MNXR107849

6. RS-CH2-CH(NH3+)COO- thiol-lyase (deaminating), EC 4.4.1.13, 4.4.1.6, 4.4.1.8
   H2O + H+ + S-Aryl-L-cysteine → Pyruvate + NH3 + RSH  (cytosol)
   Genes: contig_19_8281_7139 or contig_26_37445_36276 or contig_37_31976_33136 or contig_5_48430_47216 or contig_5_125644_124358 or contig_52_71459_70299 or contig_56_25500_24352
   KEGG R03528; MetaNetX MNXR108231

7. L-cystathionine L-homocysteine-lyase (deaminating; pyruvate-forming), EC 4.4.1.13, 4.4.1.6, 4.4.1.8
   H2O + (2R)-2-azaniumyl-4-{[(2R)-2-azaniumyl-2-carboxylatoethyl]sulfanyl}butanoate → Pyruvate + NH3 + Homocysteine  (cytosol)
   Genes: contig_19_8281_7139 or contig_26_37445_36276 or contig_37_31976_33136 or contig_5_48430_47216 or contig_5_125644_124358 or contig_52_71459_70299 or contig_56_25500_24352